Path2Models BMID000000142349: Glycerophospholipid metabolism
Organism: Eubacterium siraeum 70/3
6 reactions and 8 genes.
The model assigns no subsystems; reactions are grouped by the KEGG pathway of their KEGG reaction, so a group may be only a fragment of its pathway. Arrows are two-way because the pipeline did not curate directions.

1. sn-Glycerol-3-phosphate:NAD+ 2-oxidoreductase (MNXR2438_i), EC 1.1.1.261, 1.1.1.8, 1.1.1.94
   H(+) + NADH(2-) + glycerone phosphate <-> sn-glycerol 3-phosphate(2-) + NAD(+)  (intracellular)
   Genes: EUS_07680
   KEGG R00842

2. acyl-CoA:sn-glycerol-3-phosphate 1-O-acyltransferase (MNXR6027_i), EC 2.3.1.15
   CoA + 1-acyl-sn-glycerol 3-phosphate <-> acyl-CoA + sn-glycerol 3-phosphate(2-)  (intracellular)
   Genes: EUS_05800 or EUS_05970 or EUS_07670
   KEGG R00851

3. acyl-CoA:1-acyl-sn-glycerol-3-phosphate 2-O-acyltransferase (MNXR7806_i), EC 2.3.1.51
   a 1,2-diacylglycerol-3-phosphate + CoA <-> 1-acyl-sn-glycerol 3-phosphate + acyl-CoA  (intracellular)
   Genes: EUS_23010
   KEGG R02241

4. sn-Glycerol-3-phosphate:NADP+ 2-oxidoreductase (MNXR2439_i), EC 1.1.1.261, 1.1.1.94
   H(+) + NADPH + glycerone phosphate <-> NADP(+) + sn-glycerol 3-phosphate(2-)  (intracellular)
   Genes: EUS_07680
   KEGG R00844

5. CDP-diacylglycerol:sn-glycerol-3-phosphate 3-phosphatidyltransferase (MNXR1099_i), EC 2.7.8.5
   H(+) + CMP + 3-(3-sn-phosphatidyl)-sn-glycerol 1-phosphate <-> a CDP-diacylglycerol + sn-glycerol 3-phosphate(2-)  (intracellular)
   Genes: EUS_21300 or EUS_25230
   KEGG R01801

6. CTP:phosphatidate cytidyltransferase (MNXR5890_i), EC 2.7.7.41
   H(+) + diphosphate(3-) + a CDP-diacylglycerol <-> H(+) + a 1,2-diacylglycerol-3-phosphate + CTP(3-)  (intracellular)
   Genes: EUS_07860
   KEGG R01799

Genes: EUS_23010, EUS_05800, EUS_05970, EUS_07670, EUS_07680, EUS_07860, EUS_21300, EUS_25230